SRR9220573.asm1 (Gibbons-Lab/2021_microbiome_course_data): Nucleotides and nucleic acids
Organism: an organism or community that the file does not name
5 reactions and 4 genes.
The model file names no subsystems; reactions are grouped by the subsystem or pathway that their identifiers have in BiGG, VMH, KEGG or MetaCyc, so a group may be only a fragment of its pathway.

reaction | equation | compartment | EC | gene rule | PMID
3  nucleotidase  guanosine 3  phosphate | Guanosine 3 phosphate + H2O <-> Guanosine + Phosphate | cytosol | 3.1.3.6 | k141_23_41 | -
Deoxycytidine kinase | ATP + Deoxycytidine -> ADP + DCMP + H+ | cytosol | 2.7.1.145, 2.7.1.213, 2.7.1.74 | k141_12_476 | -
Phosphoribosylformylglycinamidine synthase | ATP + N2-Formyl-N1-(5-phospho-D-ribosyl)glycinamide + L-Glutamine + H2O -> ADP + 2-(Formamido)-N1-(5-phospho-D-ribosyl)acetamidine + L-Glutamate + 2 H+ + Phosphate | cytosol | 6.3.5.3 | k141_12_24 | -
Phosphoribosylaminoimidazole synthetase | ATP + 2-(Formamido)-N1-(5-phospho-D-ribosyl)acetamidine -> ADP + 5-amino-1-(5-phospho-D-ribosyl)imidazole + H+ + Phosphate | cytosol | 6.3.3.1 | k141_12_85 | -
Uricase | 2 H2O + O2 + Urate -> Allantoin + CO2 + Hydrogen peroxide | cytosol | 1.7.3.3 | - | -

Genes: k141_23_41, k141_12_476, k141_12_85, k141_12_24